A KEGG organism pathway
Organism: Listeria monocytogenes FSL R2-561 (Prokaryotes > Bacteria > Bacilli > Listeria)
The steps and any description are KEGG's general ones. This genome's genes are matched to them by orthology.

## Reactions
- Carbamoyl phosphate => Carbamate. ATP + Carbamate <=> ADP + Carbamoyl phosphate (R01395, EC 2.7.2.2). Catalysed by carbamate kinase: LMKG_02290.
- Ammonia => L-Glutamine. ATP + L-Glutamate + Ammonia <=> ADP + Orthophosphate + L-Glutamine (R00253, EC 6.3.1.2). Catalysed by glutamine synthetase: LMKG_00921.
- L-Glutamate <=> Ammonia. L-Glutamate + NADP+ + H2O <=> 2-Oxoglutarate + Ammonia + NADPH + H+ (R00248, EC 1.4.1.13, 1.4.1.4). Catalysed by glutamate dehydrogenase (NADP+): LMKG_01335; glutamate synthase (NADPH) large chain: LMKG_02619; glutamate synthase (NADPH) small chain: LMKG_02620.
- L-Glutamine => L-Glutamate. 2 L-Glutamate + NADP+ <=> L-Glutamine + 2-Oxoglutarate + NADPH + H+ (R00114, EC 1.4.1.13). Catalysed by glutamate synthase (NADPH) large chain: LMKG_02619; glutamate synthase (NADPH) small chain: LMKG_02620.
- CO2 => HCO3-. HCO3- + H+ <=> CO2 + H2O (R10092, EC 4.2.1.1). Catalysed by carbonic anhydrase: LMKG_01061.

The pathway described above: Nitrogen metabolism - Listeria monocytogenes FSL R2-561
KEGG pathway lmg00910
Class: Metabolism > Energy metabolism

The biological process of the nitrogen cycle is a complex interplay among different microorganisms catalyzing different reactions, where nitrogen is found in various oxidation states ranging from +5 in nitrate to -3 in ammonia. The core nitrogen cycle involves four reduction pathways and two oxidation pathways. Nitrogen fixation is the process of reducing atmospheric molecular nitrogen to ammonia, a biologically useful reduced form incorporated into amino acids and other vital compounds. The ability of fixing atmospheric nitrogen by the nitrogenase enzyme complex is present in restricted prokaryotes (diazotrophs). The other reduction pathways are assimilatory nitrate reduction and dissimilatory nitrate reduction both for conversion to ammonia, and denitrification. Denitrification is a respiration in which nitrate or nitrite is reduced as a terminal electron acceptor under low oxygen or anoxic conditions, producing gaseous nitrogen compounds (N2, NO and N2O) to the atmosphere. The two oxidation pathways are nitrification and anaerobic ammonium oxidation (anammox). Nitrification is the oxidation of ammonia (NH3) with oxygen into nitrite followed by the oxidation of nitrite into nitrate. The first step is performed by ammonia-oxidizing microorganisms (e.g., Nitrosomonas and Nitrosococcus) and the second step by nitrite-oxidizing microorganisms (e.g., Nitrobacter). Anammox is a biochemical process of oxidizing ammonium (NH4+) into dinitrogen gas (N2) using nitrite as an electron acceptor. It occurs in the anammoxosome, a membrane bound compartment inside the cytoplasm, of anammox bacteria (e.g., Planctomycetes).
